Generated from BioCyc Pathway/Genome Database (SystemsBioinformatics/pub-data): adenosylcobalamin salvage from cobalamin
Organism: Pseudomonas putida KT2440
5 reactions and 2 genes.
The model file names no subsystems; reactions are grouped by the subsystem or pathway that their identifiers have in BiGG, VMH, KEGG or MetaCyc, so a group may be only a fragment of its pathway.

reaction | equation | compartment | EC | gene rule | PMID
RXN-19341 | 2 cob(I)alamin + an [oxidized flavoprotein] + 2 H+ → 2 cob(II)alamin + a [reduced flavoprotein] | CCO-CYTOSOL | - | - | -
RXN-19340 | a + cob(II)alamin → cob(II)alamin-[corrinoid adenosyltranferase] | CCO-CYTOSOL | - | (PP_1349) or (PP_1672) | -
RXN-19334 | 2 cob(II)alamin-[corrinoid adenosyltranferase] + a [reduced flavoprotein] → 2 cob(I)alamin-[corrinoid adenosyltranferase] + an [oxidized flavoprotein] + 2 H+ | CCO-CYTOSOL | - | - | -
COBALADENOSYLTRANS-RXN: ATP:cob(I)alamin Co-beta-adenosyltransferase | cob(I)alamin-[corrinoid adenosyltranferase] + ATP → adenosylcob(III)alamin-[corrinoid adenosyltranferase] + triphosphate | CCO-CYTOSOL | - | (PP_1349) or (PP_1672) | -
RXN-19366 | adenosylcob(III)alamin-[corrinoid adenosyltranferase] → a + adenosylcobalamin | CCO-CYTOSOL | - | (PP_1349) or (PP_1672) | -

Genes: PP_1349, PP_1672